One subsystem of AGORA2 Escherichia coli PA40, a genome-scale metabolic model of Escherichia coli PA40, version 2.01: 4 reactions and 4 genes.

reaction | equation | compartment | EC | gene rule | PMID
Carnityl-CoA dehydratse | L-Carnitinyl-CoA <-> crotonobetainyl-CoA + Water | cytosol | 4.2.1.149 | BE99_RS24060 | -
2,3-dihydroxybenzoate adenylate synthase | 2,3-Dihydroxybenzoate + ATP + proton -> (2,3-Dihydroxybenzoyl)adenylate + Diphosphate | cytosol | 2.7.7.58 | BE99_RS21155 | -
NADPH protein-disulfide oxidoreductase | Nicotinamide adenine dinucleotide phosphate + Protein dithiol <-> proton + Nicotinamide adenine dinucleotide phosphate - reduced + Protein disulfide | cytosol | - | BE99_RS00650 | -
Peptide-methionine thioredoxin-disulfide S-oxidoreductase | Water + Peptide-L-methionine + Oxidized thioredoxin <-> Peptide-L-methionine (R)-S-oxide + Reduced thioredoxin | cytosol | - | BE99_RS13200 | -

Genes: BE99_RS24060, BE99_RS21155, BE99_RS00650, BE99_RS13200

Subsystem: Others